Ascorbate and aldarate metabolism in Hirschia baltica (strain ATCC 49814 / DSM 5838 / IFAM 1418)
Subsystem of Path2Models BMID000000140420, a genome-scale metabolic model of Hirschia baltica (strain ATCC 49814 / DSM 5838 / IFAM 1418). It holds 7 reactions and 10 genes.
The model assigns no subsystems; reactions are grouped by the KEGG pathway of their KEGG reaction, so a group may be only a fragment of its pathway. Arrows are two-way because the pipeline did not curate directions.

reaction | equation | compartment | EC | gene rule | PMID
5-Dehydro-4-deoxy-D-glucarate hydro-lyase (decarboxylating) | H(+) + 5-dehydro-4-deoxy-D-glucarate(2-) <-> CO(2) + H2O + 2,5-dioxopentanoate | intracellular | 4.2.1.41 | Hbal_2503 or MetaCyc_GHMV_2548_MONOMER | -
2,5-dioxopentanoate:NADP+ 5-oxidoreductase | H2O + NADP(+) + 2,5-dioxopentanoate <-> 2 H(+) + 2-oxoglutarate + NADPH | intracellular | 1.2.1.-, 1.2.1.26, 1.2.1.3 | Hbal_2744 or MetaCyc_GHMV_2565_MONOMER | -
L-Gulono-1,4-lactone lactonohydrolase | H2O + L-gulono-1,4-lactone <-> H(+) + L-gulonate | intracellular | 3.1.1.17, 3.1.1.25 | Hbal_3079 or MetaCyc_GHMV_3126_MONOMER | -
galactarate hydro-lyase (5-dehydro-4-deoxy-D-glucarate-forming) | H2O + 5-dehydro-4-deoxy-D-glucarate(2-) <-> D-galactarate | intracellular | 4.2.1.42 | MetaCyc_GHMV_2812_MONOMER | -
UDP-glucose:NAD+ 6-oxidoreductase | H2O + UDP-D-glucose(2-) + 2 NAD(+) <-> 3 H(+) + 2 NADH(2-) + UDP-alpha-D-glucuronate(3-) | intracellular | 1.1.1.22 | Hbal_3189 or MetaCyc_GHMV_3237_MONOMER | -
L-galactose:NAD+ 1-oxidoreductase | H(+) + NADH(2-) + L-galactono-1,4-lactone <-> L-galactopyranose + NAD(+) | intracellular | 1.1.1.122, 1.1.1.316 | Hbal_2682 | -
D-Glucuronolactone:NAD+ oxidoreductase | 3 H(+) + NADH(2-) + D-glucarate <-> D-glucurono-6,3-lactone + 2 H2O + NAD(+) | intracellular | 1.2.1.3 | Hbal_2744 | -

Genes: Hbal_3189, MetaCyc_GHMV_3237_MONOMER, Hbal_2744, MetaCyc_GHMV_2565_MONOMER, Hbal_2682, Hbal_2503, MetaCyc_GHMV_2548_MONOMER, Hbal_3079, MetaCyc_GHMV_3126_MONOMER, MetaCyc_GHMV_2812_MONOMER